One subsystem of Path2Models BMID000000142296, a genome-scale metabolic model of Streptococcus suis SS12: 23 reactions and 23 genes.
The model assigns no subsystems; reactions are grouped by the KEGG pathway of their KEGG reaction, so a group may be only a fragment of its pathway. Arrows are two-way because the pipeline did not curate directions.

1. alpha-D-Glucose 6-phosphate ketol-isomerase, EC 5.3.1.9
   beta-D-fructofuranose 6-phosphate(2-) <=> alpha-D-glucose 6-phosphate(2-)  (intracellular)
   Genes: SSU12_1985

2. alpha-D-Glucose 1-phosphate 1,6-phosphomutase, EC 5.4.2.10, 5.4.2.2, 5.4.2.5, 5.4.2.6, 5.4.2.8
   alpha-D-glucose 6-phosphate(2-) <=> alpha-D-glucose 1-phosphate(2-)  (intracellular)
   Genes: SSU12_0641

3. UTP:alpha-D-glucose-1-phosphate uridylyltransferase, EC 2.7.7.9
   H(+) + diphosphate(3-) + UDP-D-glucose(2-) <=> H(+) + UTP (3-) + alpha-D-glucose 1-phosphate(2-)  (intracellular)
   Genes: SSU12_1977

4. ATP:alpha-D-glucose-1-phosphate adenylyltransferase, EC 2.7.7.27
   H(+) + ATP + alpha-D-glucose 1-phosphate(2-) <=> diphosphate(3-) + ADP-D-glucose  (intracellular)
   Genes: SSU12_0937 or SSU12_0938

5. ADP-glucose:1,4-alpha-D-glucan 4-alpha-D-glucosyltransferase, EC 2.4.1.21
   linear maltodextrin + ADP <=> ADP-D-glucose + linear maltodextrin  (intracellular)
   Genes: SSU12_0939

6. 1,4-alpha-D-Glucan:1,4-alpha-D-glucan 6-alpha-D-(1,4-alpha-D-glucano)-transferase, EC 2.4.1.18
   linear maltodextrin <=> starch  (intracellular)
   Genes: SSU12_0940

7. 1,4-alpha-D-Glucan:orthophosphate alpha-D-glucosyltransferase, EC 2.4.1.1
   linear maltodextrin + alpha-D-glucose 1-phosphate(2-) <=> starch + phosphate  (intracellular)
   Genes: SSU12_0360 or SSU12_1332

8. 1,4-alpha-D-Glucan:1,4-alpha-D-glucan 4-alpha-D-glycosyltransferase, EC 2.4.1.25
   maltose <=> D-glucopyranose + linear maltodextrin  (intracellular)
   Genes: SSU12_0359 or SSU12_2051

9. alpha,alpha-Trehalose-6-phosphate phosphoglucohydrolase, EC 3.2.1.122, 3.2.1.93
   H2O + alpha,alpha-trehalose 6-phosphate(2-) <=> D-glucopyranose + beta-D-glucose 6-phosphate(2-)  (intracellular)
   Genes: SSU12_0218

10. sucrose:phosphate alpha-D-glucosyltransferase, EC 2.4.1.7
   sucrose + phosphate <=> beta-D-fructofuranose + alpha-D-glucose 1-phosphate(2-)  (intracellular)
   Genes: SSU12_1499

11. ATP:D-fructose 6-phosphotransferase, EC 2.7.1.1, 2.7.1.4
   H(+) + ADP + beta-D-fructofuranose 6-phosphate(2-) <=> beta-D-fructofuranose + ATP  (intracellular)
   Genes: SSU12_1756

12. Sucrose 6-phosphate fructohydrolase, EC 3.2.1.26, 3.2.1.-
   H2O + Sucrose 6-phosphate <=> beta-D-fructofuranose + alpha-D-glucose 6-phosphate(2-)  (intracellular)
   Genes: SSU12_1233 or SSU12_1758

13. ATP:alpha-D-glucose 6-phosphotransferase, EC 2.7.1.1, 2.7.1.2
   H(+) + alpha-D-glucose 6-phosphate(2-) + ADP <=> ATP + alpha-D-glucose  (intracellular)
   Genes: SSU12_0774

14. sucrose alpha-glucohydrolase, EC 3.2.1.20, 3.2.1.21, 3.2.1.22, 3.2.1.26, 3.2.1.48
   sucrose + H2O <=> beta-D-fructofuranose + alpha-D-glucose  (intracellular)
   Genes: SSU12_1233 or SSU12_1758

15. D-Glucoside glucohydrolase, EC 3.2.1.21
   H2O + D-glucoside <=> a primary alcohol + alpha-D-glucose  (intracellular)
   Genes: SSU12_2064 or SSU12_2066

16. beta-D-glucuronoside glucuronosohydrolase, EC 3.2.1.31
   acceptor beta-D-glucuronoside + H2O <=> D-glucopyranuronate + a primary alcohol  (intracellular)
   Genes: SSU12_1071

17. maltose glucohydrolase, EC 3.2.1.20
   maltose + H2O <=> 2 alpha-D-glucose  (intracellular)
   Genes: SSU12_0359 or SSU12_2051

18. alpha-D-Glucose 6-phosphate phosphohydrolase, EC 3.1.3.9
   H2O + alpha-D-glucose 6-phosphate(2-) <=> phosphate + alpha-D-glucose  (intracellular)
   Genes: SSU12_0774

19. cellobiose glucohydrolase, EC 3.2.1.21
   H2O + cellobiose <=> 2 beta-D-glucose  (intracellular)
   Genes: SSU12_2064 or SSU12_2066

20. 1,4-beta-D-Glucan glucohydrolase, EC 3.2.1.21
   H2O + Cellulose <=> beta-D-glucose + Cellulose  (intracellular)
   Genes: SSU12_2064 or SSU12_2066

21. protein-Npi-phospho-L-histidine:sugar phosphotransferase, EC 2.7.1.69
   2 H(+) + Sucrose 6-phosphate + Protein histidine <=> sucrose + Protein N(pi)-phospho-L-histidine  (intracellular)
   Genes: SSU12_1757

22. R02780, EC 2.7.1.69
   2 H(+) + alpha,alpha-trehalose 6-phosphate(2-) + Protein histidine <=> alpha,alpha-trehalose + Protein N(pi)-phospho-L-histidine  (intracellular)
   Genes: SSU12_0219 or SSU12_0363

23. Protein-N(pai)-phosphohistidine:sugar N(pai)-phosphotransferase, EC 2.7.1.69
   2 H(+) + maltose 6'-phosphate(2-) + Protein histidine <=> maltose + Protein N(pi)-phospho-L-histidine  (intracellular)
   Genes: SSU12_0363

Subsystem: Starch and sucrose metabolism